E. coli iJR904 (bioasp/meneco-pp): Lipopolysaccharide Biosynthesis / Recycling
Organism: an organism or community that the file does not name
57 reactions.
The model file names no subsystems; reactions are grouped by the subsystem or pathway that their identifiers have in BiGG, VMH, KEGG or MetaCyc, so a group may be only a fragment of its pathway.

1. Enterobacterial common antigen transferase (flippase, cytoplasm to periplasm)
   Undecaprenyl-diphospho N-acetylglucosamine-N-acetylmannosaminuronate-N-acetamido-4,6-dideoxy-D-galactose [cytosol] → Undecaprenyl-diphospho N-acetylglucosamine-N-acetylmannosaminuronate-N-acetamido-4,6-dideoxy-D-galactose [periplasm]

2. Enterobacterial common antigen polymerase (periplasm)
   2 Undecaprenyl-diphospho N-acetylglucosamine-N-acetylmannosaminuronate-N-acetamido-4,6-dideoxy-D-galactose → Undecaprenyl diphosphate + H+ + (enterobacterial common antigen)x2 undecaprenyl-diphosphate  (periplasm)

3. Enterobacterial common antigen polymerase (periplasm)
   (enterobacterial common antigen)x2 undecaprenyl-diphosphate + Undecaprenyl-diphospho N-acetylglucosamine-N-acetylmannosaminuronate-N-acetamido-4,6-dideoxy-D-galactose → (enterobacterial common antigen)x3 undecaprenyl-diphosphate + Undecaprenyl diphosphate + H+  (periplasm)

4. Enterobacterial common antigen polymerase (periplasm)
   (enterobacterial common antigen)x3 undecaprenyl-diphosphate + Undecaprenyl-diphospho N-acetylglucosamine-N-acetylmannosaminuronate-N-acetamido-4,6-dideoxy-D-galactose → (enterobacterial common antigen)x4 undecaprenyl-diphosphate + Undecaprenyl diphosphate + H+  (periplasm)

5. Enterobacterial common antigen (x4) O-antigen ligase (periplasm)
   Core oligosaccharide lipid A + (enterobacterial common antigen)x4 undecaprenyl-diphosphate → (enterobacterial common antigen)x4 core oligosaccharide lipid A + Undecaprenyl diphosphate + H+  (periplasm)

6. Enterobacterial common antigen (x4) core oligosaccharide lipid A transport (periplasm to extracellular)
   (enterobacterial common antigen)x4 core oligosaccharide lipid A [periplasm] → (enterobacterial common antigen)x4 core oligosaccharide lipid A [extraorganism]

7. Endotoxin Synthesis (myristoyl transferase)
   KDO(2)-lipid IV(A) with palmitoleoyl + Myristoyl-ACP (n-C14:0ACP) → Cold adapted KDO(2)-lipid (A) + ACP  (cytosol)

8. Lipid (cold) A transport via ABC system (periplasm)
   ATP C10H12N5O13P3 [cytosol] + H2O [cytosol] + Cold adapted KDO(2)-lipid (A) [cytosol] → ADP C10H12N5O10P2 [cytosol] + H+ [cytosol] + Cold adapted KDO(2)-lipid (A) [periplasm] + Phosphate [cytosol]

9. Cold lipid A transport via vector (periplasm to extracellular)
   Cold adapted KDO(2)-lipid (A) [periplasm] → Cold adapted KDO(2)-lipid (A) [extraorganism]

10. 3-deoxy -D-manno-octulosonic -acid 8-phosphate synthase, EC 2.5.1.55
   D-Arabinose 5-phosphate + H2O + Phosphoenolpyruvate → 3-Deoxy-D-manno-octulosonate 8-phosphate + Phosphate  (cytosol)

11. 3-deoxy-manno-octulosonate-8-phosphatase, EC 3.1.3.45
   H2O + 3-Deoxy-D-manno-octulosonate 8-phosphate → Phosphate + 3-Deoxy-D-manno-2-octulosonate  (cytosol)

12. 3-deoxy-manno-octulosonate cytidylyltransferase, EC 2.7.7.38
   CTP C9H12N3O14P3 + 3-Deoxy-D-manno-2-octulosonate → CMP-3-deoxy-D-manno-octulosonate + Diphosphate  (cytosol)

13. 3-deoxy-D-manno-octulosonic acid transferase, EC 2.4.99.13
   CMP-3-deoxy-D-manno-octulosonate + KDO-lipid IV(A) → H+ + KDO(2)-lipid IV(A) + CMP C9H12N3O8P  (cytosol)

14. Endotoxin Synthesis (lauroyl transferase), EC 2.3.1.241
   Dodecanoyl-ACP (n-C12:0ACP) + KDO(2)-lipid IV(A) → ACP + KDO(2)-lipid IV(A) with laurate  (cytosol)

15. Endotoxin Synthesis (myristoyl transferase), EC 2.3.1.243
   KDO(2)-lipid IV(A) with laurate + Myristoyl-ACP (n-C14:0ACP) → KDO(2)-lipid (A) + ACP  (cytosol)

16. Lipid A transport via ABC system (periplasm)
   ATP C10H12N5O13P3 [cytosol] + H2O [cytosol] + KDO(2)-lipid (A) [cytosol] → ADP C10H12N5O10P2 [cytosol] + KDO(2)-lipid (A) [periplasm] + H+ [cytosol] + Phosphate [cytosol]

17. Lipid A transport via vector (periplasm to extracellular)
   KDO(2)-lipid (A) [periplasm] → KDO(2)-lipid (A) [extraorganism]

18. Lipid A:hexadecanoate transferase (n-C16:0) (extracellular membrane)
   H+ + Hexadecanoate (n-C16:0) + KDO(2)-lipid (A) → Hepta-acylated KDO(2)-lipid (A) + H2O  (extraorganism)

19. Phosphoethanolamine transferase (c-C16:1)
   KDO(2)-lipid (A) + Phosphatidylethanolamine (dihexadec-9enoyl, n-C16:1) → 1,2-Diacyl-sn-glycerol (dihexadec-9-enoyl, n-C16:1) + Phosphoethanolamine KDO(2)-lipid (A)  (periplasm)

20. Phosphoethanolamine transferase (c-C16:1)
   KDO(2)-lipid (A) + Phosphatidylethanolamine (dioctadec-11-enoyl, n-C18:1) → Phosphoethanolamine KDO(2)-lipid (A) + 1,2-Diacyl-sn-glycerol (dioctadec-11-enoyl, n-C18:1)  (periplasm)

21. 3-deoxy-D-manno-octulosonic acid transferase III (LPS core biosynthesis)
   CMP-3-deoxy-D-manno-octulosonate + Phospho-heptosyl-phospho-heptosyl-heptosyl-kdo2-lipidA → H+ + Kdo-phospho-heptosyl-phospho-heptosyl-heptosyl-kdo2-lipidA + CMP C9H12N3O8P  (cytosol)

22. Rhamnosyltransferase I (LPS core biosynthesis)
   DTDP-L-rhamnose + Kdo-phospho-heptosyl-phospho-heptosyl-heptosyl-kdo2-lipidA → H+ + Inner core oligosaccharide lipid A (E coli) + DTDP C10H13N2O11P2  (cytosol)

23. Glucosyltransferase I (LPS core synthesis)
   Inner core oligosaccharide lipid A (E coli) + UDPglucose → H+ + UDP C9H11N2O12P2 + Glucosyl-inner core oligosaccharide lipid A  (cytosol)

24. Galactosyltransferase I (LPS core synthesis)
   Glucosyl-inner core oligosaccharide lipid A + UDPglucose → H+ + Galactosyl-glucosyl-inner core oligosaccharide lipid A + UDP C9H11N2O12P2  (cytosol)

25. Glucosyltransferase II (LPS core synthesis)
   Galactosyl-glucosyl-inner core oligosaccharide lipid A + UDPglucose → H+ + Glucosyl-galactosyl-glucosyl-inner core oligosaccharide lipid A + UDP C9H11N2O12P2  (cytosol)

26. Glucosyltransferase III (LPS core synthesis)
   Glucosyl-galactosyl-glucosyl-inner core oligosaccharide lipid A + UDPglucose → H+ + Glucosyl-glucosyl-galactosyl-glucosyl-inner core oligosaccharide lipid A + UDP C9H11N2O12P2  (cytosol)

27. Heptosyltransferase IV (LPS core synthesis), EC 2.4.1.56
   adphep-LD + Glucosyl-glucosyl-galactosyl-glucosyl-inner core oligosaccharide lipid A → ADP C10H12N5O10P2 + H+ + Core oligosaccharide lipid A  (cytosol)

28. Core oligosaccharide lipid A transport via ABC system (periplasm)
   ATP C10H12N5O13P3 [cytosol] + Core oligosaccharide lipid A [cytosol] + H2O [cytosol] → ADP C10H12N5O10P2 [cytosol] + H+ [cytosol] + Core oligosaccharide lipid A [periplasm] + Phosphate [cytosol]

29. Core oligosaccharide lipid A transport via vector (periplasm to extracellular)
   Core oligosaccharide lipid A [periplasm] → Core oligosaccharide lipid A [extraorganism]

30. Core oligosaccharide lipid A:hexadecanoate transferase (n-C16:0) (extracellular membrane)
   Core oligosaccharide lipid A + H+ + Hexadecanoate (n-C16:0) → Hepta-acylated core oligosaccharide lipid A (E. coli) + H2O  (extraorganism)

31. LA4NTpp
   Core oligosaccharide lipid A + Undecaprenyl phosphate-4-amino-4-deoxy-L-arabinose → 4-Amino-4-deoxy-L-arabinose modified core oligosaccharide lipid A + Undecaprenyl phosphate  (periplasm)

32. Arabinose modified core oligosaccharide lipid A transport via vector (periplasm to extracellular)
   4-Amino-4-deoxy-L-arabinose modified core oligosaccharide lipid A [periplasm] → 4-Amino-4-deoxy-L-arabinose modified core oligosaccharide lipid A [extraorganism]

33. Undecaprenyl phosphate transport (cytoplasm to periplasm)
   Undecaprenyl phosphate [periplasm] → Undecaprenyl phosphate [cytosol]

34. O16 anitgen (x4) ligase (periplasm)
   Core oligosaccharide lipid A + (O16 antigen)x4 undecaprenyl diphosphate → Undecaprenyl diphosphate + (O16 antigen)x4 core oligosaccharide lipid A + H+  (periplasm)

35. Rhamanosyl-N-acetylglucosamyl-undecaprenyl diphosphate O-acetyltransferase (LPS O16 antigen biosynthesis)
   Acetyl-CoA + Rhamanosyl-N-acetylglucosamyl-undecaprenyl diphosphate → O-acetyl-rhamanosyl-N-acetylglucosamyl-undecaprenyl diphosphate + Coenzyme A  (cytosol)

36. Glucosyltransferase I (LPS O16 antigen biosynthesis)
   O-acetyl-rhamanosyl-N-acetylglucosamyl-undecaprenyl diphosphate + UDPglucose → H+ + Glucosyl-O-acetyl-rhamanosyl-N-acetylglucosamyl-undecaprenyl diphosphate + UDP C9H11N2O12P2  (cytosol)

37. Galactofuranosyltransferase (LPS O16 antigen biosynthesis)
   Glucosyl-O-acetyl-rhamanosyl-N-acetylglucosamyl-undecaprenyl diphosphate + UDP-D-galacto-1,4-furanose → H+ + Galactofuranosyl-glucosyl-O-acetyl-rhamanosyl-N-acetylglucosamyl-undecaprenyl diphosphate + UDP C9H11N2O12P2  (cytosol)

38. O16 antigen (flippase, cytoplasm to periplasm)
   O16 antigen undecaprenyl diphosphate [cytosol] → O16 antigen undecaprenyl diphosphate [periplasm]

39. O16 antigen polymerase (periplasm)
   2 O16 antigen undecaprenyl diphosphate → (O16 antigen)x2 undecaprenyl diphosphate + Undecaprenyl diphosphate + H+  (periplasm)

40. O16 antigen polymerase (periplasm)
   (O16 antigen)x2 undecaprenyl diphosphate + O16 antigen undecaprenyl diphosphate → (O16 antigen)x3 undecaprenyl diphosphate + Undecaprenyl diphosphate + H+  (periplasm)

41. Sedoheptulose 7-phosphate isomerase, EC 5.3.1.28
   Sedoheptulose 7-phosphate → D-Glycero-D-manno-heptose 7-phosphate  (cytosol)

42. D-glycero-D-manno-heptose 7-phosphate kinase
   ATP C10H12N5O13P3 + D-Glycero-D-manno-heptose 7-phosphate → ADP C10H12N5O10P2 + H+ + D-Glycero-D-manno-heptose 1,7-bisphosphate  (cytosol)

43. D-glycero-D-manno-heptose 1,7-bisphosphate phosphatase
   D-Glycero-D-manno-heptose 1,7-bisphosphate + H2O → D-Glycero-D-manno-heptose 1-phosphate + Phosphate  (cytosol)

44. D-glycero-D-manno-hepose 1-phosphate adenyltransferase, EC 2.7.7.70
   ATP C10H12N5O13P3 + D-Glycero-D-manno-heptose 1-phosphate + H+ → Diphosphate + adphep-DD  (cytosol)

45. ADP-D-glycero-D-manno-heptose epimerase, EC 5.1.3.20
   adphep-DD → adphep-LD  (cytosol)

46. Heptosyltransferase II (LPS core synthesis), EC 2
   adphep-LD + Heptosyl-kdo2-lipidA → ADP C10H12N5O10P2 + H+ + Heptosyl-heptosyl-kdo2-lipidA  (cytosol)

47. LPS heptose kinase I (LPS core synthesis)
   ATP C10H12N5O13P3 + Heptosyl-heptosyl-kdo2-lipidA → ADP C10H12N5O10P2 + H+ + Phospho-heptosyl-heptosyl-kdo2-lipidA  (cytosol)

48. Heptosyltransferase III (LPS core synthesis)
   adphep-LD + Phospho-heptosyl-heptosyl-kdo2-lipidA → ADP C10H12N5O10P2 + H+ + Heptosyl-phospho-heptosyl-heptosyl-kdo2-lipidA  (cytosol)

49. LPS heptose kinase II (LPS core synthesis)
   ATP C10H12N5O13P3 + Heptosyl-phospho-heptosyl-heptosyl-kdo2-lipidA → ADP C10H12N5O10P2 + Phospho-heptosyl-phospho-heptosyl-heptosyl-kdo2-lipidA + H+  (cytosol)

50. UDP-3-O-(3-hydroxymyristoyl)glucosamine acyltransferase, EC 2.3.1.191
   (R)-3-Hydroxytetradecanoyl-[acyl-carrier protein] + UDP-3-O-(3-hydroxytetradecanoyl)-D-glucosamine → H+ + UDP-2,3-bis(3-hydroxytetradecanoyl)glucosamine + ACP  (cytosol)

51. Lipid A disaccaride synthase, EC 2.4.1.182
   2,3-Bis(3-hydroxytetradecanoyl)-beta-D-glucosaminyl 1-phosphate + UDP-2,3-bis(3-hydroxytetradecanoyl)glucosamine → H+ + Lipid A Disaccharide + UDP C9H11N2O12P2  (cytosol)

52. Tetraacyldisaccharide 4'kinase, EC 2.7.1.130
   ATP C10H12N5O13P3 + Lipid A Disaccharide → ADP C10H12N5O10P2 + 2,3,2'3'-Tetrakis(beta-hydroxymyristoyl)-D-glucosaminyl-1,6-beta-D-glucosamine 1,4'-bisphosphate + H+  (cytosol)

53. UDP-sugar hydrolase, EC 3.6.1.54
   H2O + UDP-2,3-bis(3-hydroxytetradecanoyl)glucosamine → 2,3-Bis(3-hydroxytetradecanoyl)-beta-D-glucosaminyl 1-phosphate + 2 H+ + UMP C9H11N2O9P  (cytosol)

54. UDP-glucuronate C-4'' decarboxylase, EC 1.1.1.305
   Nicotinamide adenine dinucleotide + UDP-D-glucuronate → CO2 + UDP-4-keto-pyranose + Nicotinamide adenine dinucleotide - reduced  (cytosol)

55. UDP-4''-ketopentose:UDP-4-amino-4-deoxy-L-arabinose aminotransferase, EC 2.6.1.87
   glu-L + UDP-4-keto-pyranose ⇌ Uridine 5''-diphospho-{beta}-4-deoxy-4-amino-L-arabinose + 2-Oxoglutarate  (cytosol)

56. Undecaprenyl phosphate-L-Ara4FN formylase
   H2O + Undecaprenyl phosphate-4-amino-4-formyl-L-arabinose → Undecaprenyl phosphate-4-amino-4-deoxy-L-arabinose + Formate  (cytosol)

57. Transport (cytoplasm to periplasm)
   Undecaprenyl phosphate-4-amino-4-deoxy-L-arabinose [cytosol] → Undecaprenyl phosphate-4-amino-4-deoxy-L-arabinose [periplasm]